bin20.fa_assembly.RAST.mdl (vicru93/Community-scale-metabolic-modelling-in-AD): Fatty acid biosynthesis
Organism: an organism or community that the file does not name
25 reactions and 15 genes.
The model file names no subsystems; reactions are grouped by the subsystem or pathway that their identifiers have in BiGG, VMH, KEGG or MetaCyc, so a group may be only a fragment of its pathway.

- CoA + H+ + hexadecanoyl-acp ⇌ Palmitoyl-CoA + ACP in the cytosol. [Acyl-carrier-protein] acetyltransferase, encoded by bin20.fa_assembly.RAST.CDS.1863_mRNA and bin20.fa_assembly.RAST.CDS.1863.
- H+ + Malonyl-CoA + ACP ⇌ CoA + Malonyl-acyl-carrierprotein- in the cytosol. Malonyl-CoA:[acyl-carrier-protein] S-malonyltransferase (EC 2.3.1.85, 2.3.1.39, 2.3.1.86), encoded by bin20.fa_assembly.RAST.CDS.1863_mRNA and bin20.fa_assembly.RAST.CDS.1261_mRNA and bin20.fa_assembly.RAST.CDS.1864_mRNA and bin20.fa_assembly.RAST.CDS.1261 and bin20.fa_assembly.RAST.CDS.1864 and bin20.fa_assembly.RAST.CDS.1863.
- Butyryl-ACP + Malonyl-acyl-carrierprotein- → CO2 + 3-Oxohexanoyl-[acp] + ACP in the cytosol. butyryl-[acyl-carrier protein]:malonyl-[acyl-carrier-protein] C-acyltransferase (decarboxylating) (EC 2.3.1.41, 2.3.1.86, 2.3.1.85, 2.3.1.179, 2.3.1.180), encoded by (bin20.fa_assembly.RAST.CDS.1017_mRNA and bin20.fa_assembly.RAST.CDS.1017) or (bin20.fa_assembly.RAST.CDS.1865 and bin20.fa_assembly.RAST.CDS.1865_mRNA).
- NADP + D-3-Hydroxyhexanoyl-[acp] ⇌ NADPH + 3-Oxohexanoyl-[acp] in the cytosol. (3R)-3-Hydroxyhexanoyl-[acyl-carrier-protein]:NADP+ oxidoreductase (EC 2.3.1.85, 1.1.1.100, 2.3.1.86), encoded by bin20.fa_assembly.RAST.CDS.343_mRNA and bin20.fa_assembly.RAST.CDS.343.
- Acetyl-CoA + ACP ⇌ CoA + Acetyl-ACP in the cytosol. acetyl-CoA:[acyl-carrier-protein] S-acetyltransferase (EC 2.3.1.86, 2.3.1.85, 2.3.1.179, 2.3.1.180, 2.3.1.38), encoded by bin20.fa_assembly.RAST.CDS.1864_mRNA and bin20.fa_assembly.RAST.CDS.1261_mRNA and bin20.fa_assembly.RAST.CDS.1261 and bin20.fa_assembly.RAST.CDS.1864.
- Malonyl-acyl-carrierprotein- + Acetyl-ACP → CO2 + Acetoacetyl-ACP + ACP in the cytosol. Acyl-[acyl-carrier-protein]:malonyl-[acyl-carrier-protein] C-acyltransferase (decarboxylating) (EC 2.3.1.41, 2.3.1.86, 2.3.1.85, 2.3.1.179, 2.3.1.180), encoded by (bin20.fa_assembly.RAST.CDS.1017_mRNA and bin20.fa_assembly.RAST.CDS.1017) or (bin20.fa_assembly.RAST.CDS.1865 and bin20.fa_assembly.RAST.CDS.1865_mRNA).
- NADP + (R)-3-Hydroxybutanoyl-[acyl-carrier protein] ⇌ NADPH + Acetoacetyl-ACP in the cytosol. (3R)-3-Hydroxybutanoyl-[acyl-carrier protein]:NADP+ oxidoreductase (EC 2.3.1.85, 1.1.1.100, 2.3.1.86), encoded by bin20.fa_assembly.RAST.CDS.343_mRNA and bin20.fa_assembly.RAST.CDS.343.
- 6 NADPH + 6 H+ + 3 Malonyl-acyl-carrierprotein- + Acetyl-ACP → 3 H2O + 6 NADP + 3 CO2 + Octanoyl-ACP + 3 ACP in the cytosol. fatty acyl-ACP synthase (n-C8:0ACP), mitochondrial, lumped reaction, no gene assigned.
- Octanoyl-ACP + Malonyl-acyl-carrierprotein- → CO2 + 3-oxodecanoyl-acp + ACP in the cytosol. Octanoyl-[acyl-carrier protein]:malonyl-[acyl-carrier-protein] C-acyltransferase (decarboxylating) (EC 2.3.1.41, 2.3.1.86, 2.3.1.85, 2.3.1.179, 2.3.1.180), encoded by (bin20.fa_assembly.RAST.CDS.1017_mRNA and bin20.fa_assembly.RAST.CDS.1017) or (bin20.fa_assembly.RAST.CDS.1865 and bin20.fa_assembly.RAST.CDS.1865_mRNA).
- NADP + (R)-3-Hydroxydecanoyl-[acyl-carrier protein] ⇌ NADPH + H+ + 3-oxodecanoyl-acp in the cytosol. (3R)-3-Hydroxydecanoyl-[acyl-carrier-protein]:NADP+ oxidoreductase (EC 2.3.1.85, 1.1.1.100, 2.3.1.86), encoded by bin20.fa_assembly.RAST.CDS.343_mRNA and bin20.fa_assembly.RAST.CDS.343.
- H+ + Hexanoyl-ACP + Malonyl-acyl-carrierprotein- → CO2 + 3-oxooctanoyl-acp + ACP in the cytosol. hexanoyl-[acyl-carrier protein]:malonyl-[acyl-carrier-protein] C-acyltransferase (decarboxylating) (EC 2.3.1.41, 2.3.1.86, 2.3.1.85, 2.3.1.179, 2.3.1.180), encoded by (bin20.fa_assembly.RAST.CDS.1017_mRNA and bin20.fa_assembly.RAST.CDS.1017) or (bin20.fa_assembly.RAST.CDS.1865 and bin20.fa_assembly.RAST.CDS.1865_mRNA).
- NADP + (R)-3-Hydroxyoctanoyl-[acyl-carrier protein] ⇌ NADPH + H+ + 3-oxooctanoyl-acp in the cytosol. (3R)-3-Hydroxyoctanoyl-[acyl-carrier-protein]:NADP+ oxidoreductase (EC 2.3.1.85, 1.1.1.100, 2.3.1.86), encoded by bin20.fa_assembly.RAST.CDS.343_mRNA and bin20.fa_assembly.RAST.CDS.343.
- Acetyl-CoA + Malonyl-acyl-carrierprotein- → CoA + CO2 + Acetoacetyl-ACP in the cytosol. FabH (EC 2.3.1.180), encoded by bin20.fa_assembly.RAST.CDS.1017.
- Decanoyl-ACP + Malonyl-acyl-carrierprotein- → CO2 + 3-oxododecanoyl-acp + ACP in the cytosol. Decanoyl-[acyl-carrier protein]:malonyl-[acyl-carrier-protein] C-acyltransferase (decarboxylating) (EC 2.3.1.41, 2.3.1.86, 2.3.1.85, 2.3.1.179, 2.3.1.180), encoded by (bin20.fa_assembly.RAST.CDS.1017_mRNA and bin20.fa_assembly.RAST.CDS.1017) or (bin20.fa_assembly.RAST.CDS.1865 and bin20.fa_assembly.RAST.CDS.1865_mRNA).
- NADP + D-3-Hydroxydodecanoyl-[acp] ⇌ NADPH + 3-oxododecanoyl-acp in the cytosol. (3R)-3-Hydroxydodecanoyl-[acyl-carrier-protein]:NADP+ oxidoreductase (EC 2.3.1.85, 1.1.1.100, 2.3.1.86), encoded by bin20.fa_assembly.RAST.CDS.343_mRNA and bin20.fa_assembly.RAST.CDS.343.
- Dodecanoyl-ACP + Malonyl-acyl-carrierprotein- → CO2 + 3-oxotetradecanoyl-acp + ACP in the cytosol. dodecanoyl-[acyl-carrier-protein]:malonyl-[acyl-carrier-protein] C-acyltransferase (decarboxylating) (EC 2.3.1.41, 2.3.1.86, 2.3.1.85, 2.3.1.179, 2.3.1.180), encoded by (bin20.fa_assembly.RAST.CDS.1017_mRNA and bin20.fa_assembly.RAST.CDS.1017) or (bin20.fa_assembly.RAST.CDS.1865 and bin20.fa_assembly.RAST.CDS.1865_mRNA).
- NADP + HMA ⇌ NADPH + 3-oxotetradecanoyl-acp in the cytosol. (3R)-3-Hydroxytetradecanoyl-[acyl-carrier-protein]:NADP+ oxidoreductase (EC 2.3.1.85, 1.1.1.100, 2.3.1.86), encoded by bin20.fa_assembly.RAST.CDS.343_mRNA and bin20.fa_assembly.RAST.CDS.343.
- Myristoyl-ACP + Malonyl-acyl-carrierprotein- → CO2 + 3-oxohexadecanoyl-acp + ACP in the cytosol. Tetradecanoyl-[acyl-carrier protein]:malonyl-[acyl-carrier-protein] C-acyltransferase (decarboxylating) (EC 2.3.1.41, 2.3.1.86, 2.3.1.85, 2.3.1.179, 2.3.1.180), encoded by (bin20.fa_assembly.RAST.CDS.1017_mRNA and bin20.fa_assembly.RAST.CDS.1017) or (bin20.fa_assembly.RAST.CDS.1865 and bin20.fa_assembly.RAST.CDS.1865_mRNA).
- NADP + R-3-hydroxypalmitoyl-acyl-carrierprotein- ⇌ NADPH + 3-oxohexadecanoyl-acp in the cytosol. (3R)-3-Hydroxypalmitoyl-[acyl-carrier-protein]:NADP+ oxidoreductase (EC 2.3.1.85, 1.1.1.100, 2.3.1.86), encoded by bin20.fa_assembly.RAST.CDS.343_mRNA and bin20.fa_assembly.RAST.CDS.343.
- ATP + CoA + Palmitate → PPi + AMP + H+ + Palmitoyl-CoA in the cytosol. Palmitate:CoA ligase (AMP-forming) (EC 6.2.1.3), encoded by bin20.fa_assembly.RAST.CDS.585 and bin20.fa_assembly.RAST.CDS.585_mRNA.
- ATP + Acetyl-CoA + H2CO3 → ADP + Phosphate + H+ + Malonyl-CoA in the cytosol. Acetyl-CoA:carbon-dioxide ligase (ADP-forming) (EC 6.4.1.2), encoded by bin20.fa_assembly.RAST.CDS.806 or bin20.fa_assembly.RAST.CDS.806.
- D-3-Hydroxydodecanoyl-[acp] → H2O + (2E)-Dodecenoyl-[acp] in the cytosol. (3R)-3-Hydroxybutanoyl-[acyl-carrier-protein] hydro-lyase (EC 4.2.1.61, 2.3.1.86, 2.3.1.85, 4.2.1.58, 4.2.1.59, 4.2.1.60), no gene assigned.
- (2E)-Dodecenoyl-[acp] + NADH + 2 H+ → NAD + Dodecanoyl-ACP in the cytosol. Dodecanoyl-[acyl-carrier protein]:malonyl-CoA C-acyltransferase(decarboxylating, oxoacyl- and enoyl-reducing) (EC 1.3.1.9, 2.3.1.86), no gene assigned.
- (R)-3-Hydroxydecanoyl-[acyl-carrier protein] → H2O + H+ + (2E)-Decenoyl-[acp] in the cytosol. (3R)-3-Hydroxybutanoyl-[acyl-carrier-protein] hydro-lyase (EC 4.2.1.61, 2.3.1.86, 2.3.1.85, 4.2.1.58, 4.2.1.60), no gene assigned.
- (2E)-Decenoyl-[acp] + NADH + 2 H+ → NAD + Decanoyl-ACP in the cytosol. Decanoyl-[acyl-carrier protein]:malonyl-CoA C-acyltransferase(decarboxylating, oxoacyl- and enoyl-reducing) (EC 1.3.1.9, 2.3.1.86), no gene assigned.